Nicotinate and nicotinamide metabolism in Vibrio nigripulchritudo
Subsystem of KBase model GCF_000801275.2, a genome-scale metabolic model of Vibrio nigripulchritudo. It holds 12 reactions and 15 genes.
The model file names no subsystems; reactions are grouped by the subsystem or pathway that their identifiers have in BiGG, VMH, KEGG or MetaCyc, so a group may be only a fragment of its pathway.

- H2O + Nicotinamide ribonucleotide => Phosphate + N-Ribosylnicotinamide in the cytosol. Nicotinamide ribonucleotide phosphohydrolase (EC 3.1.3.5), encoded by VIBNI_RS22665 and VIBNI_RS24135.
- Phosphate + N-Ribosylnicotinamide <=> H+ + Nicotinamide + Ribose 1-phosphate in the cytosol. N-Ribosylnicotinamide:orthophosphate ribosyltransferase (EC 2.4.2.1), encoded by VIBNI_RS26725 and VIBNI_RS27230 and VIBNI_RS02425.
- PPi + Nicotinamide ribonucleotide <=> PRPP + Nicotinamide in the cytosol. nicotinamide-D-ribonucleotide:diphosphate phospho-alpha-D-ribosyltransferase (EC 2.4.2.12), encoded by VIBNI_RS28440.
- H+ + PRPP + Quinolinate => CO2 + PPi + Nicotinate ribonucleotide in the cytosol. Nicotinate-nucleotide:pyrophosphate phosphoribosyltransferase (carboxylating) (EC 2.4.2.19), encoded by VIBNI_RS00890.
- H2O + Nicotinate ribonucleotide <=> Phosphate + Nicotinate D-ribonucleoside in the cytosol. Nicotinate D-ribonucleotide phosphohydrolase (EC 3.1.3.5), encoded by VIBNI_RS22665 and VIBNI_RS24135.
- Phosphate + Nicotinate D-ribonucleoside <=> H+ + Niacin + Ribose 1-phosphate in the cytosol. Nicotinate D-ribonucleoside:orthophosphate ribosyltransferase (EC 2.4.2.1), encoded by VIBNI_RS26725 and VIBNI_RS27230 and VIBNI_RS02425.
- ATP + Nicotinate ribonucleotide <=> PPi + Deamido-NAD in the cytosol. ATP:nicotinamide-nucleotide adenylyltransferase (EC 2.7.7.1, 2.7.7.18), encoded by VIBNI_RS22610.
- ATP + NH3 + Deamido-NAD => NAD + PPi + AMP + 2 H+ in the cytosol. deamido-NAD+:ammonia ligase (AMP-forming) (EC 6.3.1.5, 6.3.5.1), encoded by VIBNI_RS22605.
- NAD + NADPH <=> NADH + NADP in the cytosol. NADPH:NAD+ oxidoreductase (B-specific) (EC 1.6.1.1, 1.6.1.2, 1.6.1.3), encoded by VIBNI_RS15980 or VIBNI_RS23955 or VIBNI_RS23950.
- ATP + NAD <=> NADP + ADP + H+ in the cytosol. ATP:NAD+ 2'-phosphotransferase (EC 2.7.1.23), encoded by VIBNI_RS03060.
- O2 + L-Aspartate => H2O2 + H+ + Iminoaspartate in the cytosol. L-aspartate:oxygen oxidoreductase (EC 1.4.3.16), encoded by VIBNI_RS00525.
- Glycerone-phosphate + Iminoaspartate => 2 H2O + Phosphate + Quinolinate in the cytosol. glycerone phosphate:iminosuccinate alkyltransferase (cyclizing) (EC 2.5.1.72), encoded by VIBNI_RS10655.

Genes: VIBNI_RS10655, VIBNI_RS22665, VIBNI_RS24135, VIBNI_RS00890, VIBNI_RS28440, VIBNI_RS22610, VIBNI_RS26725, VIBNI_RS27230, VIBNI_RS02425, VIBNI_RS15980, VIBNI_RS23955, VIBNI_RS23950, VIBNI_RS03060, VIBNI_RS00525, VIBNI_RS22605